One subsystem of RA9 (SystemsBioinformatics/pub-data), a genome-scale metabolic model of Pseudomonas putida KT2440: 3 reactions and 3 genes.

- ferroheme b + 2 H+ <-> Fe2+ + protoporphyrin IX in the system. ferrochelatase;protoporphyrin ferrochelatase;deferrochelatase (EC 4.99.1.1), encoded by PP_0744.
- 4 H+ + uroporphyrinogen-III -> 4 CO2 + coproporphyrinogen III in the system. uroporphyrinogen decarboxylase;uroporphyrinogen-III decarboxylase;uroporphyrinogen III decarboxylase (EC 4.1.1.37), encoded by PP_5074.
- coproporphyrinogen III + oxygen + 2 H+ -> 2 CO2 + protoporphyrinogen IX + 2 H2O in the system. coproporphyrinogen III oxidase;coproporphyrinogen-III oxidase (EC 1.3.3.3), encoded by PP_0073.

Subsystem: heme b biosynthesis I (aerobic)